Pathway: Sulfur cycle - Shewanella sedimentimangrovi
KEGG pathway ssem01320
Organism: Shewanella sedimentimangrovi (Prokaryotes > Bacteria > other Gammaproteobacteria > Shewanella)
Genes are placed on KEGG's reference pathway by orthology. The organism may not use every step.
Only part of this genome's gene assignments is listed here.
Class: Pathway map

[Assimilatory sulfate reduction, sulfate => H2S (module M00176, complete in this genome)]
Step 1: Sulfate => Adenylyl sulfate. ATP + Sulfate <=> Diphosphate + Adenylyl sulfate (R00529, EC 2.7.7.4). Catalysed by sulfate adenylyltransferase subunit 1: cysN (JYB85_03175); sulfate adenylyltransferase subunit 2: cysD (JYB85_03170).
Step 2: Adenylyl sulfate => 3'-Phosphoadenylyl sulfate. ATP + Adenylyl sulfate <=> ADP + 3'-Phosphoadenylyl sulfate (R00509, EC 2.7.1.25). Catalysed by adenylylsulfate kinase: cysC (JYB85_03185).
Step 3: 3'-Phosphoadenylyl sulfate => Sulfite. Reaction R02021.
Step 4: Sulfite => Hydrogen sulfide. Hydrogen sulfide + 3 NADP+ + 3 H2O <=> Sulfite + 3 NADPH + 3 H+ (R00858, EC 1.8.1.2). Catalysed by sulfite reductase (NADPH) hemoprotein beta-component: cysI (JYB85_03330).

[Further reactions]
Hydrogen sulfide => L-Cysteine. O-Acetyl-L-serine + Hydrogen sulfide <=> L-Cysteine + Acetate (R00897, EC 2.5.1.47). Catalysed by cysteine synthase: JYB85_08700, cysK (JYB85_11020).

[Modules complete in this genome]
Cysteine biosynthesis, serine => cysteine (M00021)
Assimilatory sulfate reduction, sulfate => H2S (M00176)
